Gut microbiome atlas model msp_1054: Sphingolipid metabolism
Organism: [Clostridium] sp. CAG:780 (metagenomic species pangenome msp_1054)
4 reactions.
The model file names no subsystems; reactions are grouped by the subsystem or pathway that their identifiers have in BiGG, VMH, KEGG or MetaCyc, so a group may be only a fragment of its pathway.

1. beta-D-Galactosyl-1,4-beta-D-glucosylceramide galactohydrolase, EC 3.2.1.23
   H2O + LacCer → beta D-Galactose + Glucocerebroside  (cytosol)

2. D-Glucosyl-N-acylsphingosine glucohydrolase, EC 3.2.1.45
   H2O + Glucocerebroside → D-Glucose + Ceramide  (cytosol)

3. Acylneuraminyl hydrolase, EC 3.2.1.18
   H2O + GM4 → Neu5Ac + Cerebroside  (cytosol)

4. beta-D-Galactosyl-1,4-beta-D-glucosylceramide galactohydrolase, EC 3.2.1.23
   H2O + LacCer → Galactose + Glucocerebroside  (cytosol)